indole-3-acetate biosynthesis VI (bacteria) in an organism or community that the file does not name
Subsystem of GCA_042849935.1 (dienerlab/2026_strain_course), a genome-scale metabolic model of an organism or community that the file does not name. It holds 9 reactions and 3 genes.

1. L-Aspartate:2-oxoglutarate aminotransferase, EC 2.6.1.1, 2.6.1.57, 2.6.1.27
   2-Oxoglutarate + L-Aspartate <=> L-Glutamate + Oxaloacetate  (cytosol)
   Genes: BAABZL010000001_1_3366 or BAABZL010000001_1_4412 or BAABZL010000001_1_4995
   KEGG R00355; MetaNetX MNXR96079

2. L-Tryptophan:2-oxoglutarate aminotransferase, EC 2.6.1.1, 2.6.1.57, 2.6.1.27
   2-Oxoglutarate + L-Tryptophan <=> L-Glutamate + Indolepyruvate  (cytosol)
   Genes: BAABZL010000001_1_3366 or BAABZL010000001_1_4412 or BAABZL010000001_1_4995
   KEGG R00684; MetaNetX MNXR104947

3. L-Phenylalanine:2-oxoglutarate aminotransferase, EC 2.6.1.1, 2.6.1.57, 2.6.1.27
   2-Oxoglutarate + L-Phenylalanine <=> L-Glutamate + Phenylpyruvate  (cytosol)
   Genes: BAABZL010000001_1_3366 or BAABZL010000001_1_4412 or BAABZL010000001_1_4995
   MetaNetX MNXR102631

4. L-Tyrosine:2-oxoglutarate aminotransferase, EC 2.6.1.1, 2.6.1.57, 2.6.1.27
   2-Oxoglutarate + L-Tyrosine <=> L-Glutamate + p-hydroxyphenylpyruvate  (cytosol)
   Genes: BAABZL010000001_1_3366 or BAABZL010000001_1_4412 or BAABZL010000001_1_4995
   KEGG R00734; MetaNetX MNXR105000

5. L-Cysteine:2-oxoglutarate aminotransferase, EC 2.6.1.1, 2.6.1.57, 2.6.1.27
   2-Oxoglutarate + L-Cysteine <=> L-Glutamate + Mercaptopyruvate  (cytosol)
   Genes: BAABZL010000001_1_3366 or BAABZL010000001_1_4412 or BAABZL010000001_1_4995
   KEGG R00895, R00896; MetaNetX MNXR96990

6. L-Cysteate:2-oxoglutarate aminotransferase, EC 2.6.1.1, 2.6.1.57, 2.6.1.27
   2-Oxoglutarate + L-Cysteate <=> L-Glutamate + 3-Sulfopyruvate  (cytosol)
   Genes: BAABZL010000001_1_3366 or BAABZL010000001_1_4412 or BAABZL010000001_1_4995
   KEGG R02433; MetaNetX MNXR95161

7. 3-Sulfino-L-alanine:2-oxoglutarate aminotransferase, EC 2.6.1.1, 2.6.1.57, 2.6.1.27
   2-Oxoglutarate + 3-Sulfinoalanine <=> L-Glutamate + 3-Sulfinopyruvate  (cytosol)
   Genes: BAABZL010000001_1_3366 or BAABZL010000001_1_4412 or BAABZL010000001_1_4995
   KEGG R02619; MetaNetX MNXR107620

8. 5-Hydroxy-L-tryptophan:2-oxoglutarate aminotransferase, EC 2.6.1.1, 2.6.1.57, 2.6.1.27
   2-Oxoglutarate + 5-Hydroxy-L-tryptophan <=> L-Glutamate + 5-Hydroxyindolepyruvate  (cytosol)
   Genes: BAABZL010000001_1_3366 or BAABZL010000001_1_4412 or BAABZL010000001_1_4995
   MetaNetX MNXR107675

9. L-erythro-4-Hydroxyglutamate:2-oxoglutarate aminotransferase, EC 2.6.1.1, 2.6.1.57, 2.6.1.27
   2-Oxoglutarate + (2S,4R)-2-amino-4-hydroxypentanedioate <=> L-Glutamate + (2R)-2-hydroxy-4-oxopentanedioate  (cytosol)
   Genes: BAABZL010000001_1_3366 or BAABZL010000001_1_4412 or BAABZL010000001_1_4995